The Consensus Genome-Scale Metabolic Model of Yeast (hongzhonglu/digital_cell_course): Valine, leucine and isoleucine metabolism
Organism: Saccharomyces cerevisiae S288C
18 reactions and 10 genes.

1. 2-aceto-2-hydroxybutanoate synthase (r_0016), EC 2.2.1.6
   2-oxobutanoate + H+ + pyruvate => (S)-2-acetyl-2-hydroxybutanoate + CO2  (mitochondrion)
   Genes: (ILV6 [YCL009C] and ILV2 [YMR108W]) or ILV2 [YMR108W]
   Evidence: PMID 8972574

2. ketol-acid reductoisomerase (2-aceto-2-hydroxybutanoate) (r_0669), EC 1.1.1.86
   (S)-2-acetyl-2-hydroxybutanoate + H+ + NADPH => (2R,3R)-2,3-dihydroxy-3-methylpentanoate + NADP(+)  (mitochondrion)
   Genes: ILV5 [YLR355C]
   Evidence: PMID 3027658

3. dihydroxy-acid dehydratase (2,3-dihydroxy-3-methylpentanoate) (r_0353), EC 4.2.1.9
   (2R,3R)-2,3-dihydroxy-3-methylpentanoate => (S)-3-methyl-2-oxopentanoate + H2O  (mitochondrion)
   Genes: ILV3 [YJR016C]
   Evidence: PMID 14576278

4. 2-oxo-4-methyl-3-carboxypentanoate decarboxylation (r_0030), EC 2.6.1.42
   (2S)-2-isopropyl-3-oxosuccinate + H+ => 4-methyl-2-oxopentanoate + CO2  (mitochondrion)

5. 3-isopropylmalate dehydratase (r_0060), EC 4.2.1.33
   (2R,3S)-3-isopropylmalate <=> 2-isopropylmaleic acid + H2O  (cytoplasm)
   Genes: LEU1 [YGL009C]
   Evidence: PMID 3071717

6. 2-isopropylmalate hydratase (r_0023), EC 4.2.1.33
   2-isopropylmaleic acid + H2O <=> 2-isopropylmalate  (cytoplasm)
   Genes: LEU1 [YGL009C]
   Evidence: PMID 3071717

7. 3-isopropylmalate dehydrogenase (r_0061), EC 1.1.1.85
   (2R,3S)-3-isopropylmalate + NAD => (2S)-2-isopropyl-3-oxosuccinate + H+ + NADH  (cytoplasm)
   Genes: LEU2 [YCL018W]
   Evidence: PMID 6297759

8. 2-oxo-4-methyl-3-carboxypentanoate decarboxylation (r_0029), EC 2.6.1.42
   (2S)-2-isopropyl-3-oxosuccinate + H+ => 4-methyl-2-oxopentanoate + CO2  (cytoplasm)

9. leucine transaminase (r_0699), EC 2.6.1.42
   2-oxoglutarate + L-leucine <=> 4-methyl-2-oxopentanoate + L-glutamate  (cytoplasm)
   Genes: BAT2 [YJR148W]
   Evidence: PMID 9748245

10. isoleucine transaminase (r_0663), EC 2.6.1.42
   2-oxoglutarate + L-isoleucine <=> (S)-3-methyl-2-oxopentanoate + L-glutamate  (cytoplasm)
   Genes: BAT2 [YJR148W]
   Evidence: PMID 8798704

11. valine transaminase (r_1087), EC 2.6.1.42
   2-oxoglutarate + L-valine <=> 3-methyl-2-oxobutanoate + L-glutamate  (cytoplasm)
   Genes: BAT2 [YJR148W]
   Evidence: PMID 9748245

12. 2-isopropylmalate synthase (r_0024), EC 2.3.3.13
   3-methyl-2-oxobutanoate + acetyl-CoA + H2O => 2-isopropylmalate + CoA + H+  (cytoplasm)
   Genes: LEU4 [YNL104C] or LEU9 [YOR108W]
   Evidence: PMID 6090272

13. acetolactate synthase (r_0097), EC 2.2.1.6
   H+ + 2 pyruvate => 2-acetyllactic acid + CO2  (mitochondrion)
   Genes: (ILV6 [YCL009C] and ILV2 [YMR108W]) or ILV2 [YMR108W]
   Evidence: PMID 8972574

14. acetohydroxy acid isomeroreductase (r_0096), EC 1.1.1.86
   2-acetyllactic acid + H+ + NADPH => (R)-2,3-dihydroxy-3-methylbutanoate + NADP(+)  (mitochondrion)
   Genes: ILV5 [YLR355C]
   Evidence: PMID 8972574

15. dihydroxy-acid dehydratase (2,3-dihydroxy-3-methylbutanoate) (r_0352), EC 4.2.1.9
   (R)-2,3-dihydroxy-3-methylbutanoate => 3-methyl-2-oxobutanoate + H2O  (mitochondrion)
   Genes: ILV3 [YJR016C]
   Evidence: PMID 14576278

16. 2-isopropylmalate synthase (r_0025), EC 2.3.3.13
   3-methyl-2-oxobutanoate + acetyl-CoA + H2O => 2-isopropylmalate + CoA + H+  (mitochondrion)
   Genes: LEU4 [YNL104C]
   Evidence: PMID 6090272

17. valine transaminase, mitochondiral (r_1088), EC 2.6.1.42
   2-oxoglutarate + L-valine <=> 3-methyl-2-oxobutanoate + L-glutamate  (mitochondrion)
   Genes: BAT1 [YHR208W]
   Evidence: PMID 9748245

18. (2R,3S)-3-methylmalate:NAD+ oxidoreductase (r_4581), EC 1.1.1.-, 1.1.1.85
   NAD + (2R,3S)-3-methylmalate => 2-oxobutanoate + CO2 + NADH  (cytoplasm)
   Note: metabolites observed in metabolomics data (PR #156)